One subsystem of AGORA2 Bacillus atrophaeus ATCC 9372 1, a genome-scale metabolic model of Bacillus atrophaeus ATCC 9372 1, version 2.01: 20 reactions and 14 genes.

reaction | equation | compartment | EC | gene rule | PMID
S-Adenosyl-L-methionine:zymosterol C-methyltransferase | S-Adenosyl-L-methionine + zymosterol <=> S-Adenosyl-L-homocysteine + Fecosterol + H+ | cytosol | - | BATRMS_RS13955 or WP_003325704.1 | -
S-Adenosyl-L-methionine: Cycloartenol Methyltransferase | S-Adenosyl-L-methionine + Cycloartenol <=> 24-Methylenecycloartanol + S-Adenosyl-L-homocysteine + H+ | cytosol | - | WP_003325704.1 or BATRMS_RS13955 | -
S-adenosyl-L-methionine:16-methoxy-2,3-dihydro-3-hydroxytabersonine N-methyltransferase | 16-Methoxy-2,3-dihydro-3-hydroxytabersonine + S-Adenosyl-L-methionine <=> S-Adenosyl-L-homocysteine + Deacetoxyvindoline + H+ | cytosol | - | WP_003325633.1 or BATRMS_RS14250 | -
Deoxylimonate A-ring-lactonohydrolase | Deoxylimonate + H2O <=> Deoxylimononic acid D-ring-lactone + H+ | cytosol | - | BATRMS_RS03140 | -
hydroxycinnamoyl-CoA:anthocyanidin 3,5-diglucoside 5-O-glucoside-6-O-hydroxycinnamoyltransferase | Caffeoyl-CoA + Pelargonidin 3,5-di-beta-D-glucoside <=> CoA + H+ + Pelargonidin 3-glucoside 5-caffeoylglucoside | cytosol | - | BATRMS_RS18745 | -
hydroxycinnamoyl-CoA:anthocyanidin 3,5-diglucoside 5-O-glucoside-6-O-hydroxycinnamoyltransferase | Caffeoyl-CoA + Delphinidin 3,5-diglucoside <=> CoA + Delphinidin 3-glucoside 5-caffoyl-glucoside + H+ | cytosol | - | BATRMS_RS18745 | -
hydroxycinnamoyl-CoA:anthocyanidin 3,5-diglucoside 5-O-glucoside-6-O-hydroxycinnamoyltransferase | 4-coumaroyl-CoA(4-) + Pelargonidin 3,5-di-beta-D-glucoside <=> Pelargonidin 3-O-beta-D-glucoside 5-O-(6-coumaroyl-beta-D-glucoside) + CoA | cytosol | - | BATRMS_RS18745 | -
hydroxycinnamoyl-CoA:anthocyanidin 3,5-diglucoside 5-O-glucoside-6-O-hydroxycinnamoyltransferase | 4-coumaroyl-CoA(4-) + Delphinidin 3,5-diglucoside <=> Delphinidin 3-O-beta-D-glucoside 5-O-(6-coumaroyl-beta-D-glucoside) + CoA | cytosol | - | BATRMS_RS18745 | -
hydroxycinnamoyl-CoA:anthocyanidin 3,5-diglucoside 5-O-glucoside-6-O-hydroxycinnamoyltransferase | Caffeoyl-CoA + Cyanin <=> Cyanidin 3-glucoside 5-caffeoylglucoside + CoA + H+ | cytosol | - | BATRMS_RS18745 | -
hydroxycinnamoyl-CoA:anthocyanidin 3,5-diglucoside 5-O-glucoside-6-O-hydroxycinnamoyltransferase | 4-coumaroyl-CoA(4-) + Cyanin <=> Cyanidin 3-O-beta-D-glucoside 5-O-(6-coumaroyl-beta-D-glucoside) + CoA | cytosol | - | BATRMS_RS18745 | -
Kievitone-hydrate hydro-lyase | Kievitone hydrate <=> H2O + Kievitone | cytosol | - | BATRMS_RS10610 | -
4-Methylcatechol:oxygen 2,3-oxidoreductase(decyclizing) | 4-Methylcatechol + O2 <=> 2-Hydroxy-5-methyl-cis,cis-muconic semialdehyde + H+ | cytosol | - | WP_004430549.1 | -
3-Methylcatechol:oxygen 2,3-oxidoreductase(decyclizing) | 3-Methylcatechol + O2 <=> 2-Hydroxy-6-oxo-hept-2,4-dienoate + H+ | cytosol | - | WP_004430549.1 | -
(R)-mandelate:NAD+ 2-oxidoreductase | NAD+ + (R)-Mandelate <=> Benzoylformate + H+ + NADH | cytosol | - | WP_003328886.1 or BATRMS_RS05455 | -
Phaseollidin-hydrate hydro-lyase | Phaseollidin hydrate <=> H2O + Phaseollidin | cytosol | - | BATRMS_RS00280 | -
quinolin-2-ol, NADH:oxygen oxidoreductase (5,6-hydroxylating) | 2-Quinolinol + H+ + NADH + O2 => 2,5,6-Trihydroxy-5,6-dihydroquinoline + NAD+ | cytosol | - | ytvA | -
quercetin:oxygen 2,3-oxidoreductase (decyclizing) | O2 + Quercetin <=> 2-Protocatechoylphloroglucinolcarboxylate + carbon monoxide | cytosol | - | BATRMS_RS00610 or WP_003326188.1 | -
(R)-(+)-Citronellal:NAD+ Oxidoreductase | H2O + NAD+ + (R)-(+)-Citronellal <=> Citronellate + 2 H+ + NADH | cytosol | - | WP_003328886.1 or BATRMS_RS05455 | -
(S)-(-)-Citronellal:NAD+ Oxidoreductase | H2O + NAD+ + (S)-3,7-Dimethyloct-6-enal <=> Citronellate + 2 H+ + NADH | cytosol | - | WP_003328886.1 or BATRMS_RS05455 | -
3-Vinylcatechol 1,2-dioxygenase | 3-Vinylcatechol + O2 <=> 2-Hydroxy-6-oxoocta-2,4,7-trienoate + H+ | cytosol | - | WP_004430549.1 | -

Subsystem: Flavonoid, isoflavonoid, and polyphenol metabolism